AGORA2 Campylobacter jejuni subsp jejuni LMG 9879: Aminosugar metabolism
Organism: Campylobacter jejuni subsp jejuni LMG 9879
12 reactions and 20 genes.

1. N-Acetylneuraminate 9-Phosphate Pyruvate-Lyase (Pyruvate-Phosphorylating), EC 2.5.1.57
   N-acetyl-D-mannosamine 6-phosphate(2-) + Water + Phosphoenolpyruvate -> N-Acetylneuraminate 9-phosphate + hydrogenphosphate  (cytosol)
   Genes: WP_002852836.1

2. UDPglucosamine 4-epimerase
   UDP-glucosamine <-> UDP-galactosamine  (cytosol)
   Genes: WP_002874249.1 or CJE120_RS02325 or CJE120_RS01300

3. Glutamine-Fructose-6-Phosphate Transaminase, EC 2.6.1.16
   D-Fructose 6-phosphate + L-glutamine -> D-Glucosamine 6-phosphate + L-glutamate  (cytosol)
   Genes: 889245.3.1241.peg

4. UDP-N-Acetylglucosamine Diphosphorylase, EC 2.7.7.23
   N-Acetyl-D-glucosamine 1-phosphate + proton + UTP -> Diphosphate + UDP-N-acetyl-alpha-D-glucosamine(2-)  (cytosol)
   Genes: 889245.3.1299_5_4.peg

5. UDP-N-acetylglucosamine 2-epimerase, EC 5.1.3.14
   UDP-N-acetyl-alpha-D-glucosamine(2-) <-> UDP-N-acetyl-D-mannosamine  (cytosol)
   Genes: CJE120_RS06240 or CJE120_RS00505 or WP_002879340.1 or WP_002878821.1

6. UDP-N-acetyl-D-glucosamine 2-epimerase (Hydrolysis), EC 3.2.1.183, 5.1.3.14, 5.1.3.7
   Water + UDP-N-acetyl-alpha-D-glucosamine(2-) <-> N-acetyl-D-mannosamine + proton + UDP  (cytosol)
   Genes: CJE120_RS06240 or CJE120_RS00505 or WP_002878821.1 or WP_002879340.1

7. N-acetylneuraminate synthase, EC 2.5.1.56, 4.1.3.19
   N-acetyl-D-mannosamine + Water + Phosphoenolpyruvate -> N-acetylneuraminate + hydrogenphosphate  (cytosol)
   Genes: (WP_002878822.1 or CJE120_RS06235 or WP_002789704.1) or WP_002852836.1

8. CMP Sialic Acid Synthase, EC 2.7.7.43
   N-acetylneuraminate + CTP -> CMP-N-acetyl-beta-neuraminate(2-) + Diphosphate  (cytosol)
   Genes: CJE120_RS06245

9. UDP-N-Acetylglucosamine 4-Epimerase, EC 5.1.3.7
   UDP-N-acetyl-alpha-D-glucosamine(2-) <-> UDP-N-acetyl-D-galactosamine(2-)  (cytosol)
   Genes: CJE120_RS01300 or CJE120_RS02325 or WP_002874249.1

10. UDP-N-acetylglucosamine acyltransferase, EC 2.3.1.129
   (R)-3-Hydroxytetradecanoyl-[acyl-carrier protein] + UDP-N-acetyl-alpha-D-glucosamine(2-) <-> acyl carrier protein + UDP-3-O-(3-hydroxytetradecanoyl)-N-acetylglucosamine  (cytosol)
   Genes: CJE120_RS04080 or WP_002851756.1

11. UDP-N-acetylglucosamine 1-carboxyvinyltransferase (EC 2.5.1.7)
   Phosphoenolpyruvate + UDP-N-acetyl-alpha-D-glucosamine(2-) <-> hydrogenphosphate + UDP-N-acetyl-3-O-(1-carboxyvinyl)-D-glucosamine  (cytosol)
   Genes: WP_002878828.1 or CJE120_RS06200

12. UDPgalactopyranose mutase, EC 5.4.99.9
   UDP-D-galactose(2-) -> UDP-D-galacto-1,4-furanose  (cytosol)
   Genes: WP_002874159.1 or CJE120_RS05400

Genes: WP_002852836.1, WP_002878822.1, CJE120_RS06235, WP_002789704.1, CJE120_RS06245, WP_002874249.1, CJE120_RS02325, CJE120_RS01300, 889245.3.1241.peg, CJE120_RS06240, CJE120_RS00505, WP_002879340.1, WP_002878821.1, CJE120_RS04080, WP_002851756.1, WP_002878828.1, CJE120_RS06200, 889245.3.1299_5_4.peg, WP_002874159.1, CJE120_RS05400